Reactions with no subsystem in Sulfolobus solfataricus (strain ATCC 35092 / DSM 1617 / JCM 11322 / P2) (part 4 of 4)
Subsystem of Path2Models BMID000000141612, a genome-scale metabolic model of Sulfolobus solfataricus (strain ATCC 35092 / DSM 1617 / JCM 11322 / P2). It holds 464 reactions and 495 genes.

reaction | equation | compartment | EC | gene rule | PMID
MNXR63595_i | AMP + a [lipoyl-carrier protein] N6-lipoyl-L-lysine <=> lipoyl-AMP(1-) + lipoylprotein | intracellular | 2.7.7.63 | MetaCyc_GCH2_1008_MONOMER or MetaCyc_GCH2_1054_MONOMER or MetaCyc_GCH2_2945_MONOMER or MetaCyc_GCH2_2948_MONOMER | -
geranylgeranyl-diphosphate:geranylgeranyl-diphosphate geranylgeranyltransferase | 2 Geranylgeranyl diphosphate <=> 2 diphosphate(3-) + all-trans-phytoene | intracellular | 2.5.1.-, 2.5.1.99 | MetaCyc_GCH2_2701_MONOMER | -
MNXR62927_i | 2 trans,trans,cis-Geranylgeranyl diphosphate <=> 2 diphosphate(3-) + 15-cis-phytoene | intracellular | 2.5.1.32 | MetaCyc_GCH2_2701_MONOMER | -
MNXR22014_i | plastoquinol-9 + 15,9'-di-cis-phytofluene <=> plastoquinone-9 + 15-cis-phytoene | intracellular | 1.3.5.5 | MetaCyc_GCH2_1122_MONOMER or MetaCyc_GCH2_2252_MONOMER or MetaCyc_GCH2_2703_MONOMER | -
MNXR22015_i | plastoquinol-9 + 9,9',15-tri-cis-zeta-carotene <=> plastoquinone-9 + 15,9'-di-cis-phytofluene | intracellular | 1.3.5.5 | MetaCyc_GCH2_1122_MONOMER or MetaCyc_GCH2_2252_MONOMER or MetaCyc_GCH2_2703_MONOMER | -
MNXR21412_i | 2 plastoquinol-9 + 9,9',15-tri-cis-zeta-carotene <=> 2 plastoquinone-9 + 15-cis-phytoene | intracellular | 1.3.5.5 | MetaCyc_GCH2_1122_MONOMER or MetaCyc_GCH2_2252_MONOMER or MetaCyc_GCH2_2703_MONOMER | -
MNXR20176_i | a biotinylated [BCCP monomer] + diphosphate(3-) + AMP <=> a [biotin-carboxyl-carrier protein monomer] + ATP + biotin | intracellular | 6.3.4.15 | MetaCyc_GCH2_629_MONOMER | -
pyridoxal 5'-phosphate synthase (glutamine hydrolyzing) | H(+) + pyridoxal 5'-phosphate + 3 H2O + L-glutamate + phosphate <=> L-glutamine zwitterion + D-glyceraldehyde 3-phosphate + D-ribose 5-phosphate | intracellular | 4.3.3.6 | MetaCyc_GCH2_548_MONOMER | -
MNXR37519_i | preQ0 at position 15 of an archaeal tRNA + H2O + L-glutamine zwitterion <=> archaeosine at position 15 of an archaeal tRNA + L-glutamate | intracellular | 2.6.1.- | - | -
MNXR63001_i | L-glutamate + N-acetylglutaminylglutamine amide <=> L-glutamine zwitterion + N-acetylglutaminylglutamine | intracellular | - | MetaCyc_GCH2_549_MONOMER | -
MNXR62118_i | H(+) + ADP + D-ribose 5-phosphate <=> aldehydo-D-ribose + ATP | intracellular | 2.7.1.15 | MetaCyc_GCH2_3_MONOMER or MetaCyc_GCH2_2275_MONOMER | -
MNXR24255_i | beta-D-ribose <=> aldehydo-D-ribose | intracellular | - | - | -
MNXR24171_i | H2O + xanthosine <=> aldehydo-D-ribose + 9H-xanthine | intracellular | 3.2.2.1 | MetaCyc_GCH2_483_MONOMER or MetaCyc_GCH2_2096_MONOMER | -
MNXR37246_i | H2O + purine ribonucleoside <=> aldehydo-D-ribose + purine nucleobase | intracellular | 3.2.2.1 | MetaCyc_GCH2_483_MONOMER or MetaCyc_GCH2_2096_MONOMER | -
MNXR24172_i | H2O + guanosine <=> aldehydo-D-ribose + guanine | intracellular | 3.2.2.1 | - | -
MNXR5507_i | H2O + cytidine <=> aldehydo-D-ribose + cytosine | intracellular | 3.2.2.- | - | -
MNXR20463_i | H2O + inosine <=> aldehydo-D-ribose + hypoxanthine | intracellular | 3.2.2.2 | - | -
MNXR21947_i | 7-cyano-7-deazaguanine + guanine at position 15 of an archaeal tRNA <=> preQ0 at position 15 of an archaeal tRNA + guanine | intracellular | 2.4.2.- | MetaCyc_GCH2_263_MONOMER | -
RXN-14029 | a purine 2'-deoxyribonucleoside: + phosphate <=> purine nucleobase + 2-deoxy-alpha-D-ribose 1-phosphate(2-) | intracellular | - | MetaCyc_GCH2_1426_MONOMER | -
MNXR37237_i | purine ribonucleoside + phosphate <=> alpha-D-ribose 1-phosphate(2-) + purine nucleobase | intracellular | 2.4.2.1 | MetaCyc_GCH2_1426_MONOMER | -
MNXR37677_i | purine ribonucleoside + arsenate(2-) <=> ribose-1-arsenate + purine nucleobase | intracellular | 2.4.2.1 | MetaCyc_GCH2_1426_MONOMER | -
MNXR63613_i | 4 H(+) + cobalt-precorrin-2 <=> precorrin-2(7-) + Co(2+) | intracellular | 4.99.1.3 | MetaCyc_GCH2_395_MONOMER | -
MNXR23192_i | H(+) + HSO(3)(-) <=> HSO(3)(-) | intracellular | - | - | -
3-isopropylmalate dehydratase | (2S)-2-isopropylmalate(2-) <=> (2R,3S)-3-isopropylmalate(2-) | intracellular | 4.2.1.33 | SSO_RS11995 or SSO_RS11990 or MetaCyc_GCH2_2293_MONOMER or MetaCyc_GCH2_2294_MONOMER | -
MNXR20792_i | (S)-4,5-dihydroxypentane-2,3-dione <=> (2S,4S)-2-methyl-2,4-dihydroxydihydrofuran-3-one | intracellular | - | - | -
MNXR20794_i | H2O + (2S,4S)-2-methyl-2,4-dihydroxydihydrofuran-3-one <=> (2S,4S)-2-methyl-2,3,3,4-tetrahydroxytetrahydrofuran | intracellular | - | - | -
MNXR62124_i | (S)-4,5-dihydroxypentane-2,3-dione <=> (2R,4S)-2-methyl-2,4-dihydroxydihydrofuran-3-one | intracellular | - | - | -
MNXR62125_i | H2O + (2R,4S)-2-methyl-2,4-dihydroxydihydrofuran-3-one <=> (2R,4S)-2-methyltetrahydrofuran-2,3,3,4-tetrol | intracellular | - | - | -
MNXR37313_i | beta-D-glucose 1-phosphate(2-) <=> alpha-D-glucose 1-phosphate(2-) | intracellular | - | - | -
alpha,alpha-trehalose:phosphate alpha-D-glucosyltransferase | alpha,alpha-trehalose + phosphate <=> alpha-D-glucose 1-phosphate(2-) + alpha-D-glucose | intracellular | 2.4.1.231 | MetaCyc_GCH2_2416_MONOMER | -
MNXR61869_i | H2O + alpha-D-glucose <=> alpha-maltopentaose + alpha-D-glucose | intracellular | 3.2.1.1 | MetaCyc_GCH2_940_MONOMER | -
MNXR61734_i | H2O + alpha-D-glucose <=> alpha-maltohexaose + alpha-D-glucose | intracellular | 3.2.1.1, 3.2.1.98 | MetaCyc_GCH2_940_MONOMER | -
MNXR61972_i | ADP + alpha-D-glucose <=> ADP-D-glucose + alpha-D-glucose | intracellular | 2.4.1.21 | MetaCyc_GCH2_939_MONOMER | -
MNXR14493_i | H2O + alpha-maltose <=> 2 alpha-D-glucose | intracellular | 3.2.1.107, 3.2.1.20, 3.2.1.22, 3.2.1.48, 3.2.1.84 | MetaCyc_GCH2_2839_MONOMER | -
MNXR39720_i | H2O + alpha-maltotriose <=> beta-maltose + alpha-D-glucose | intracellular | 3.2.1.20 | MetaCyc_GCH2_2839_MONOMER | -
MNXR61672_i | starch + H2O <=> glucose + beta-maltose | intracellular | 3.2.1.1 | MetaCyc_GCH2_940_MONOMER | -
MNXR39730_i | beta-D-glucose + alpha-maltotetraose <=> alpha-maltotriose + beta-maltose | intracellular | 2.4.1.25 | - | -
MNXR39737_i | alpha-maltotriose + alpha-D-glucose 1-phosphate(2-) <=> alpha-maltotetraose + phosphate | intracellular | 2.4.1.1 | MetaCyc_GCH2_2353_MONOMER | -
MNXR63884_i | H2O + limit dextrin <=> alpha-maltotetraose + a debranched limit dextrin | intracellular | 3.2.1.33 | MetaCyc_GCH2_943_MONOMER | -
MNXR23576_i | H2O + a debranched limit dextrin <=> beta-D-glucose | intracellular | 3.2.1.3 | MetaCyc_GCH2_942_MONOMER or MetaCyc_GCH2_2296_MONOMER | -
MNXR19760_i | H2O + glycogen <=> beta-D-glucose + glycogen | intracellular | 3.2.1.3 | MetaCyc_GCH2_942_MONOMER or MetaCyc_GCH2_2296_MONOMER | -
MNXR22119_i | beta-D-glucose + alpha-D-xylose <=> isoprimeverose + H2O | intracellular | 3.2.1.177 | MetaCyc_GCH2_2811_MONOMER | -
MNXR20122_i | beta-D-glucose + beta-D-glucose 1-phosphate(2-) <=> alpha,alpha-trehalose + phosphate | intracellular | 2.4.1.64 | MetaCyc_GCH2_2416_MONOMER | -
MNXR61690_i | alpha,alpha-trehalose + linear maltodextrin <=> a maltooligosyl-trehalose | intracellular | 3.2.1.141 | MetaCyc_GCH2_1957_MONOMER | -
MNXR61837_i | linear maltodextrin <=> a maltooligosyl-trehalose | intracellular | 5.4.99.15 | MetaCyc_GCH2_1959_MONOMER | -
MNXR19762_i | beta-D-glucose + a debranched limit dextrin <=> a limit dextrin with short branches + H2O | intracellular | 3.2.1.33 | MetaCyc_GCH2_943_MONOMER | -
MNXR61892_i | H2O + alpha-lactose <=> beta-D-glucose + beta-D-galactose | intracellular | 3.2.1.108, 3.2.1.23 | MetaCyc_GCH2_2809_MONOMER | -
3-Ketolactose galactohydrolase | H2O + 3'-ketolactose <=> beta-D-glucose + 3-keto-beta-D-galactose | intracellular | 3.2.1.23 | MetaCyc_GCH2_2809_MONOMER | -
MNXR22116_i | H2O + XXLG xyloglucan oligosaccharide <=> beta-D-galactose + XXXG xyloglucan oligosaccharide | intracellular | 3.2.1.23 | MetaCyc_GCH2_2809_MONOMER | -
MNXR61701_i | H2O + a beta-D-galactoside <=> beta-D-galactose + a non galactosylated galactose acceptor | intracellular | 3.2.1.23 | MetaCyc_GCH2_2809_MONOMER | -
MNXR22118_i | 2 H2O + XLLG xyloglucan oligosaccharide <=> 2 beta-D-galactose + XXXG xyloglucan oligosaccharide | intracellular | 3.2.1.23 | MetaCyc_GCH2_2809_MONOMER | -
MNXR22117_i | H2O + XLXG xyloglucan oligosaccharide <=> beta-D-galactose + XXXG xyloglucan oligosaccharide | intracellular | 3.2.1.23 | MetaCyc_GCH2_2809_MONOMER | -
MNXR61973_i | limit dextrin + alpha-D-glucose 1-phosphate(2-) <=> glycogen + phosphate | intracellular | 2.4.1.1 | MetaCyc_GCH2_2353_MONOMER | -
MNXR37145_i | alpha-maltotetraose + alpha-D-glucose 1-phosphate(2-) <=> glycogen + phosphate | intracellular | 2.4.1.1 | MetaCyc_GCH2_2353_MONOMER | -
MNXR63227_i | H2O + glycogen <=> linear maltodextrin | intracellular | 3.2.1.68 | MetaCyc_GCH2_1958_MONOMER | -
1,4-alpha-D-Glucan:orthophosphate alpha-D-glucosyltransferase | linear maltodextrin + phosphate <=> linear maltodextrin + alpha-D-glucose 1-phosphate(2-) | intracellular | 2.4.1.1 | MetaCyc_GCH2_2353_MONOMER | -
MNXR37629_i | a long-linear glucan + phosphate <=> a long-linear glucan + alpha-D-glucose 1-phosphate(2-) | intracellular | 2.4.1.1 | MetaCyc_GCH2_2353_MONOMER | -
MNXR22480_i | H2O + a long-linear glucan <=> a short glucan | intracellular | 3.2.1.1 | MetaCyc_GCH2_940_MONOMER | -
MNXR37560_i | a linear malto-oligosaccharide + phosphate <=> a linear malto-oligosaccharide + alpha-D-glucose 1-phosphate(2-) | intracellular | 2.4.1.1 | MetaCyc_GCH2_2353_MONOMER | -
MNXR37839_i | alpha-D-glucose 1-phosphate(2-) <=> a debranched limit dextrin + phosphate | intracellular | 2.4.1.1 | MetaCyc_GCH2_2353_MONOMER | -
MNXR63885_i | phosphate + alpha-D-glucose <=> alpha-D-glucose 1-phosphate(2-) + alpha-D-glucose | intracellular | 2.4.1.1 | MetaCyc_GCH2_2353_MONOMER | -
MNXR62020_i | H2O + alpha-D-glucose <=> alpha-D-glucose + alpha-D-glucose | intracellular | 3.2.1.20 | MetaCyc_GCH2_2839_MONOMER | -
MNXR62606_i | H2O + Asn-tRNA(Asn) <=> 2 H(+) + L-asparagine zwitterion + tRNA(Asn) | intracellular | 3.1.1.29 | MetaCyc_GCH2_164_MONOMER | -
MNXR61873_i | H2O + N-substituted aminoacyl-tRNA <=> an N-substituted amino acid + polynucleotide | intracellular | 3.1.1.29 | MetaCyc_GCH2_164_MONOMER | -
MNXR24138_i | a DNA containing a apyrimidinic site <=> a damaged DNA pyrimidine | intracellular | 4.2.99.18 | MetaCyc_GCH2_109_MONOMER or MetaCyc_GCH2_2306_MONOMER | -
MNXR20028_i | a 3'-terminal unsaturated sugar + a 5'-phosphopolynucleotide <=> a DNA containing abasic site | intracellular | 4.2.99.18 | MetaCyc_GCH2_109_MONOMER or MetaCyc_GCH2_2306_MONOMER | -
MNXR61929_i | cyclobutadipyrimidine <=> DNA-Adjacent-Pyrimidines | intracellular | 4.1.99.3 | MetaCyc_GCH2_2295_MONOMER | -
MNXR19592_i | an N-acetylglucosaminyl-diphosphodolichol + UMP(2-) <=> a dolichyl phosphate + UDP-N-acetyl-alpha-D-glucosamine(2-) | intracellular | 2.7.8.15 | MetaCyc_GCH2_59_MONOMER | -
MNXR61591_i | H(+) + a dolichyl phosphate + GDP-alpha-D-mannose <=> GDP(2-) + a dolichyl β-D-mannosyl phosphate | intracellular | 2.4.1.83 | MetaCyc_GCH2_3024_MONOMER | -
MNXR61651_i | a 5'-phospho terminated DNA <=> a DNA with cyclobutane pyrimidine dimer + H2O | intracellular | 3.1.25.1 | MetaCyc_GCH2_2280_MONOMER | -
MNXR63326_i | H2O + 1D-myo-inositol (2) monophosphate <=> myo-inositol + phosphate | intracellular | - | - | -
MNXR37344_i | H2O + myo-inositol monophosphate <=> myo-inositol + phosphate | intracellular | 3.1.3.25 | MetaCyc_GCH2_2250_MONOMER | -
MNXR58022_i | H2O + 1D-myo-inositol 6-phosphate(2-) <=> myo-inositol + phosphate | intracellular | 3.1.3.25 | - | -
MNXR62244_i | myo-inositol + phosphate <=> 1D-myo-inositol (5)-monophosphate + H2O | intracellular | 3.1.3.25 | - | -
MNXR61590_i | myo-inositol + raffinose <=> sucrose + galactinol | intracellular | 2.4.1.82 | MetaCyc_GCH2_2915_MONOMER | -
RXN-13908 | 10-formyltetrahydrofolate-4a-carbinolamine: C20H21N7O8 <=> q-10-formyldihydrofolate: C20H19N7O7 + H2O | intracellular | - | MetaCyc_GCH2_2045_MONOMER | -
MNXR37718_i | 4a-hydroxytetrahydrobiopterin <=> H2O + 7,8-dihydrobiopterin | intracellular | 4.2.1.96 | MetaCyc_GCH2_2045_MONOMER | -
MNXR61477_i | H2O + an (S)-2-haloacid <=> (R)-2-hydroxyacid + halide | intracellular | 3.8.1.10, 3.8.1.2 | MetaCyc_GCH2_613_MONOMER or MetaCyc_GCH2_688_MONOMER or MetaCyc_GCH2_1771_MONOMER or MetaCyc_GCH2_1900_MONOMER or MetaCyc_GCH2_2020_MONOMER | -
MNXR37147_i | glycolate + halide <=> a haloacetate + H2O | intracellular | 3.8.1.3 | MetaCyc_GCH2_1094_MONOMER | -
MNXR24206_i | an insertion sequence element IS30 <=> an insertion sequence IS30 with integrated transposon | intracellular | 2.7.7.- | MetaCyc_GCH2_131_MONOMER or MetaCyc_GCH2_493_MONOMER or MetaCyc_GCH2_502_MONOMER or MetaCyc_GCH2_521_MONOMER or MetaCyc_GCH2_527_MONOMER or MetaCyc_GCH2_758_MONOMER or MetaCyc_GCH2_765_MONOMER or MetaCyc_GCH2_772_MONOMER or MetaCyc_GCH2_807_MONOMER or MetaCyc_GCH2_817_MONOMER or MetaCyc_GCH2_818_MONOMER or MetaCyc_GCH2_934_MONOMER or MetaCyc_GCH2_1099_MONOMER or MetaCyc_GCH2_1121_MONOMER or MetaCyc_GCH2_1133_MONOMER or MetaCyc_GCH2_1134_MONOMER or MetaCyc_GCH2_1135_MONOMER or MetaCyc_GCH2_1144_MONOMER or MetaCyc_GCH2_1167_MONOMER or MetaCyc_GCH2_1173_MONOMER or MetaCyc_GCH2_1202_MONOMER or MetaCyc_GCH2_1239_MONOMER or MetaCyc_GCH2_1262_MONOMER or MetaCyc_GCH2_1286_MONOMER or MetaCyc_GCH2_1296_MONOMER or MetaCyc_GCH2_1301_MONOMER or MetaCyc_GCH2_1316_MONOMER or MetaCyc_GCH2_1330_MONOMER or MetaCyc_GCH2_1339_MONOMER or MetaCyc_GCH2_1353_MONOMER or MetaCyc_GCH2_1364_MONOMER or MetaCyc_GCH2_1379_MONOMER or MetaCyc_GCH2_1386_MONOMER or MetaCyc_GCH2_1387_MONOMER or MetaCyc_GCH2_1391_MONOMER or MetaCyc_GCH2_1399_MONOMER or MetaCyc_GCH2_1412_MONOMER or MetaCyc_GCH2_1416_MONOMER or MetaCyc_GCH2_1422_MONOMER or MetaCyc_GCH2_1470_MONOMER or MetaCyc_GCH2_1512_MONOMER or MetaCyc_GCH2_1516_MONOMER or MetaCyc_GCH2_1541_MONOMER or MetaCyc_GCH2_1547_MONOMER or MetaCyc_GCH2_1550_MONOMER or MetaCyc_GCH2_1552_MONOMER or MetaCyc_GCH2_1567_MONOMER or MetaCyc_GCH2_1572_MONOMER or MetaCyc_GCH2_1573_MONOMER or MetaCyc_GCH2_1589_MONOMER or MetaCyc_GCH2_1612_MONOMER or MetaCyc_GCH2_1615_MONOMER or MetaCyc_GCH2_1654_MONOMER or MetaCyc_GCH2_1656_MONOMER or MetaCyc_GCH2_1680_MONOMER or MetaCyc_GCH2_1696_MONOMER or MetaCyc_GCH2_1717_MONOMER or MetaCyc_GCH2_1718_MONOMER or MetaCyc_GCH2_1723_MONOMER or MetaCyc_GCH2_1744_MONOMER or MetaCyc_GCH2_1760_MONOMER or MetaCyc_GCH2_1764_MONOMER or MetaCyc_GCH2_1772_MONOMER or MetaCyc_GCH2_1780_MONOMER or MetaCyc_GCH2_1804_MONOMER or MetaCyc_GCH2_1807_MONOMER or MetaCyc_GCH2_1818_MONOMER or MetaCyc_GCH2_1822_MONOMER or MetaCyc_GCH2_1824_MONOMER or MetaCyc_GCH2_1828_MONOMER or MetaCyc_GCH2_1841_MONOMER or MetaCyc_GCH2_1855_MONOMER or MetaCyc_GCH2_1905_MONOMER or MetaCyc_GCH2_1943_MONOMER or MetaCyc_GCH2_1950_MONOMER or MetaCyc_GCH2_1954_MONOMER or MetaCyc_GCH2_1963_MONOMER or MetaCyc_GCH2_1984_MONOMER or MetaCyc_GCH2_1996_MONOMER or MetaCyc_GCH2_2008_MONOMER or MetaCyc_GCH2_2014_MONOMER or MetaCyc_GCH2_2159_MONOMER or MetaCyc_GCH2_2222_MONOMER or MetaCyc_GCH2_2355_MONOMER or MetaCyc_GCH2_2372_MONOMER or MetaCyc_GCH2_2378_MONOMER or MetaCyc_GCH2_2379_MONOMER or MetaCyc_GCH2_2521_MONOMER or MetaCyc_GCH2_2579_MONOMER or MetaCyc_GCH2_2585_MONOMER or MetaCyc_GCH2_2609_MONOMER or MetaCyc_GCH2_2631_MONOMER or MetaCyc_GCH2_2642_MONOMER or MetaCyc_GCH2_2675_MONOMER or MetaCyc_GCH2_2717_MONOMER or MetaCyc_GCH2_2739_MONOMER or MetaCyc_GCH2_2778_MONOMER or MetaCyc_GCH2_2808_MONOMER or MetaCyc_GCH2_2816_MONOMER or MetaCyc_GCH2_2817_MONOMER or MetaCyc_GCH2_2823_MONOMER or MetaCyc_GCH2_2844_MONOMER or MetaCyc_GCH2_2852_MONOMER or MetaCyc_GCH2_2893_MONOMER or MetaCyc_GCH2_2922_MONOMER or MetaCyc_GCH2_2940_MONOMER or MetaCyc_GCH2_3008_MONOMER | -
MNXR21667_i | 5'-chloro-5'-deoxyadenosine + phosphate <=> 5-chloro-5-deoxyribose 1-phosphate + adenine | intracellular | 2.4.2.1 | MetaCyc_GCH2_1426_MONOMER | -
MNXR21687_i | 5'-deoxy-5'-fluoroadenosine + phosphate <=> 5-fluoro-5-deoxy-D-ribose-1-phosphate + adenine | intracellular | 2.4.2.1 | MetaCyc_GCH2_1426_MONOMER | -
L-carnitine hydro-lyase [4-(trimethylammonio)but-2-enoate-forming] | (R)-carnitine <=> (E)-4-(trimethylammonio)but-2-enoate + H2O | intracellular | 4.2.1.89 | MetaCyc_GCH2_2930_MONOMER or MetaCyc_GCH2_1264_MONOMER | -
(S)-4-Hydroxymandelate racemase | (S)-4-hydroxymandelate <=> (R)-4-hydroxymandelate | intracellular | 5.1.2.2 | MetaCyc_GCH2_1181_MONOMER or MetaCyc_GCH2_1225_MONOMER or MetaCyc_GCH2_2913_MONOMER | -
MNXR61705_i | H2O + xylotetraose <=> beta-D-xylose | intracellular | 3.2.1.37 | MetaCyc_GCH2_2822_MONOMER | -
MNXR37949_i | H2O + xylan <=> alpha-D-xylose | intracellular | 3.2.1.177 | MetaCyc_GCH2_2811_MONOMER | -
MNXR20956_i | H2O + plectaniaxanthin <=> 2 H(+) + myxol | intracellular | - | MetaCyc_GCH2_2702_MONOMER | -
MNXR5047_i | H2O + thiamine(1+) monophosphate(2-) <=> thiamine(1+) + phosphate | intracellular | 3.1.3.2 | MetaCyc_GCH2_2589_MONOMER | -
MNXR21891_i | H2O + ADP ribose 1'',2''-cyclic phosphate <=> H(+) + ADP-D-ribose 1''-phosphate(4-) | intracellular | 3.1.4.- | - | -
MNXR9408_i | H2O + ADP-D-ribose 1''-phosphate(4-) <=> ADP-D-ribose + phosphate | intracellular | 3.1.3.84 | - | -
MNXR22021_i | H2O + salicyl-6-hydroxy-2-cyclohexene-on-oyl <=> H(+) + salicyl alcohol + 6-hydroxy-2-cyclohexen-one-carboxylate | intracellular | 3.1.1.1 | MetaCyc_GCH2_2334_MONOMER | -
MNXR22022_i | H2O + benzyl-6-hydroxy-2-cyclohexene-on-oyl <=> H(+) + benzyl alcohol + 6-hydroxy-2-cyclohexen-one-carboxylate | intracellular | 3.1.1.1 | MetaCyc_GCH2_2334_MONOMER | -
MNXR62209_i | H2O + methyl (-)-jasmonate <=> H(+) + methanol + jasmonate | intracellular | 3.1.1.1 | MetaCyc_GCH2_2334_MONOMER | -
MNXR21002_i | H(+) + methanol + indole-3-acetate <=> methyl indole-3-acetate + H2O | intracellular | 3.1.1.1 | MetaCyc_GCH2_2334_MONOMER | -
MNXR24752_i | H(+) + methanol + salicylate <=> methyl salicylate + H2O | intracellular | 3.1.1.1 | MetaCyc_GCH2_2334_MONOMER | -
MNXR22478_i | starch + H2O <=> a large-branched glucan | intracellular | 3.2.1.1 | MetaCyc_GCH2_940_MONOMER | -
MNXR23659_i | hypoglycin A + glutathione <=> hypoglycin B + L-cysteinylglycine | intracellular | 2.3.2.2 | MetaCyc_GCH2_3003_MONOMER | -
MNXR37417_i | H(+) + ADP + beta-D-fructofuranose 6-phosphate(2-) <=> keto-D-fructose + ATP | intracellular | 2.7.1.4 | MetaCyc_GCH2_2982_MONOMER | -
MNXR61838_i | ATP + double-stranded DNA <=> a negatively supercoiled DNA + ADP + phosphate | intracellular | 5.99.1.3 | MetaCyc_GCH2_404_MONOMER or MetaCyc_GCH2_914_MONOMER or MetaCyc_GCH2_919_MONOMER or MetaCyc_GCH2_920_MONOMER | -
MNXR20040_i | a negatively supercoiled DNA <=> a relaxed DNA | intracellular | 5.99.1.2 | MetaCyc_GCH2_865_MONOMER | -
MNXR19655_i | DNA combined with exogenous DNA to form a recombinational junction <=> resolution of recombinational junction formation of two intact strands | intracellular | 3.1.22.4 | MetaCyc_GCH2_551_MONOMER or MetaCyc_GCH2_1109_MONOMER | -
MNXR63873_i | single-stranded DNA <=> a short RNA Segment | intracellular | 2.7.7.- | MetaCyc_GCH2_77_MONOMER or MetaCyc_GCH2_536_MONOMER or MetaCyc_GCH2_993_MONOMER | -
MNXR9190_i | a tRNA pseudouridine55 <=> a tRNA uridine55 | intracellular | 5.4.99.25 | MetaCyc_GCH2_925_MONOMER | -
MNXR61799_i | a prolipoprotein + H2O <=> a cleaved lipoprotein signal peptide + lipoprotein | intracellular | 3.4.23.36 | MetaCyc_GCH2_873_MONOMER | -
MNXR49336_i | peptidylproline (ω = 180) <=> peptidylproline (ω = 0) | intracellular | 5.2.1.8 | MetaCyc_GCH2_724_MONOMER | -
MNXR38000_i | ribonucleoside diphosphate + an uncharged tRNA <=> a tRNA precursor with a short 3' extension + phosphate | intracellular | 2.7.7.56 | MetaCyc_GCH2_696_MONOMER | -
MNXR37999_i | ribonucleoside diphosphate + a tRNA precursor with a 5' extension <=> a tRNA precursor with a 5' extension and a short 3' extension + phosphate | intracellular | 2.7.7.56 | MetaCyc_GCH2_696_MONOMER | -
MNXR61702_i | A + alpha-D-mannose <=> H2O + alpha-D-mannoside | intracellular | 3.2.1.24 | MetaCyc_GCH2_2796_MONOMER | -
MNXR62029_i | H2O + methylacrylyl-CoA <=> 3-hydroxy-2-methylpropanoyl-CoA(4-) | intracellular | 4.2.1.17 | MetaCyc_GCH2_48_MONOMER or MetaCyc_GCH2_621_MONOMER or MetaCyc_GCH2_1232_MONOMER or MetaCyc_GCH2_1888_MONOMER or MetaCyc_GCH2_2350_MONOMER or MetaCyc_GCH2_2429_MONOMER or MetaCyc_GCH2_2430_MONOMER | -
MNXR63951_i | H2O + 2,3-dehydroadipyl-CoA <=> 3-hydroxyadipyl-CoA | intracellular | 4.2.1.17 | MetaCyc_GCH2_48_MONOMER or MetaCyc_GCH2_621_MONOMER or MetaCyc_GCH2_1232_MONOMER or MetaCyc_GCH2_1888_MONOMER or MetaCyc_GCH2_2350_MONOMER or MetaCyc_GCH2_2429_MONOMER or MetaCyc_GCH2_2430_MONOMER | -
MNXR21330_i | H2O + 4-coumaroyl-CoA <=> 3-(4-hydroxyphenyl)-3-hydroxy-propionyl-CoA | intracellular | 4.2.1.17 | MetaCyc_GCH2_48_MONOMER or MetaCyc_GCH2_621_MONOMER or MetaCyc_GCH2_1232_MONOMER or MetaCyc_GCH2_1888_MONOMER or MetaCyc_GCH2_2350_MONOMER or MetaCyc_GCH2_2429_MONOMER or MetaCyc_GCH2_2430_MONOMER | -
MNXR22956_i | a cis-2-enoyl-CoA + H2O <=> a (3R)-3-hydroxyacyl-CoA | intracellular | 4.2.1.17 | MetaCyc_GCH2_48_MONOMER or MetaCyc_GCH2_621_MONOMER or MetaCyc_GCH2_1232_MONOMER or MetaCyc_GCH2_1888_MONOMER or MetaCyc_GCH2_2350_MONOMER or MetaCyc_GCH2_2429_MONOMER or MetaCyc_GCH2_2430_MONOMER | -
MNXR49662_i | cellodextrin <=> cellulose + H2O | intracellular | 3.2.1.4 | MetaCyc_GCH2_1275_MONOMER or MetaCyc_GCH2_1827_MONOMER or MetaCyc_GCH2_2349_MONOMER | -
MNXR62032_i | (S)-methylmalonyl-CoA <=> (R)-methylmalonyl-CoA | intracellular | 5.1.99.1 | MetaCyc_GCH2_2256_MONOMER | -
MNXR62033_i | (R)-methylmalonyl-CoA <=> succinyl-CoA | intracellular | 5.4.99.2 | MetaCyc_GCH2_2115_MONOMER or MetaCyc_GCH2_2255_MONOMER | -
MNXR23433_i | H2O + parathion-methyl <=> 2 H(+) + dimethylthiophosphate + 4-nitrophenolate | intracellular | 3.1.8.1 | MetaCyc_GCH2_2339_MONOMER | -
AMINOPARATHION-PHOSPHATASE-RXN | amino-parathion: C10H16NO3PS + H2O <=> H(+) + diethylthiophosphate + 4-aminophenol | intracellular | - | MetaCyc_GCH2_2339_MONOMER | -
R03979 | H2O + aryl dialkyl phosphate <=> phenol + dialkyl phosphate | intracellular | 3.1.8.1 | MetaCyc_GCH2_2339_MONOMER | -
MNXR10776_i | H(+) + butyrate + 1,2-dibutyrin <=> tributyrin + H2O | intracellular | 3.1.1.13, 3.1.1.2, 3.1.1.3 | MetaCyc_GCH2_2315_MONOMER or MetaCyc_GCH2_2338_MONOMER | -
MNXR63987_i | H2O + dADP + an oxidized NrdH glutaredoxin-like protein <=> ADP + a reduced NrdH glutaredoxin-like protein | intracellular | 1.17.4.- | - | -
MNXR24365_i | H2O + dATP + an oxidized flavodoxin <=> ATP + a reduced flavodoxin | intracellular | - | - | -
MNXR20822_i | a (R)-3-hydroxycerotoyl-[acp] <=> a trans-hexacos-2-enoyl-[acp] + H2O | intracellular | 2.3.1.- | - | -
MNXR24544_i | a (R)-3-hydroxylignoceroyl-[acp] <=> a trans-tetracos-2-enoyl-[acp] + H2O | intracellular | 2.3.1.- | - | -
MNXR24494_i | a (R)-3-hydroxyarachidoyl-[acp] <=> a trans-eicos-2-enoyl-[acp] + H2O | intracellular | 2.3.1.- | - | -
MNXR20666_i | H2O + a protein-L-tyrosine phosphate <=> a [protein]-L-tyrosine + phosphate | intracellular | 3.1.3.48 | MetaCyc_GCH2_2279_MONOMER | -
BIOMASS_REACTION | glycine + L-tyrosine zwitterion + L-aspartate(1-) + L-lysinium(1+) + L-threonine zwitterion + L-isoleucine zwitterion + L-leucine zwitterion + L-valine zwitterion + L-argininium(1+) + L-asparagine zwitterion + glutamate(1-) + L-glutamine zwitterion + L-proline + L-histidine zwitterion + L-alanine zwitterion + L-serine + L-cysteine zwitterion + L-methionine zwitterion + L-phenylalanine + L-tryptophan zwitterion + AMP + GMP(3-) + CMP + UMP(2-) + dAMP + dGMP(2-) + dCMP(2-) + dTMP + glycogen + ATP => ADP + phosphate + biomass | biomass | - | - | -
MNXR15570_i | 2-oxohept-3-enedioate <=> 2-oxohept-3-enedioate | intracellular | 5.3.3.- | MetaCyc_GCH2_2337_MONOMER or MetaCyc_GCH2_2568_MONOMER or MetaCyc_GCH2_2732_MONOMER | -
MNXR20341_i | H2O + long chain polyphosphate <=> long chain polyphosphate + phosphate | intracellular | 3.6.1.11 | MetaCyc_GCH2_1127_MONOMER | -
MNXR19827_i | polypeptide <=> 2 polypeptide | intracellular | 3.4.11.-, 3.4.11.2, 3.4.21.- | MetaCyc_GCH2_2366_MONOMER | -
ATP:protein phosphotransferase | ATP + protein polypeptide chain <=> a phosphoprotein + ADP | intracellular | 2.7.1.13, 2.7.11.1, 2.7.11.10, 2.7.11.11, 2.7.11.12, 2.7.11.13, 2.7.11.17, 2.7.11.21, 2.7.11.22, 2.7.11.24, 2.7.11.25, 2.7.11.30, 2.7.11.8, 2.7.11.9, 2.7.12.1, 2.7.12.2 | MetaCyc_GCH2_2138_MONOMER or MetaCyc_GCH2_2969_MONOMER | -
Phosphoprotein phosphohydrolase | H2O + a phosphoprotein <=> protein polypeptide chain + phosphate | intracellular | 3.1.3.16 | MetaCyc_GCH2_1035_MONOMER | -